One subsystem of NT5024 (franciscozorrilla/melanie_screen_GEMs), a genome-scale metabolic model of an organism or community that the file does not name: 4 reactions and 1 gene.
The model file names no subsystems; reactions are grouped by the subsystem or pathway that their identifiers have in BiGG, VMH, KEGG or MetaCyc, so a group may be only a fragment of its pathway.

1. Nicotinamide ribonucleotide phosphohydrolase, EC 3.1.3.5
   H2O + NMN => Phosphate + N Ribosylnicotinamide C11H15N2O5  (cytosol)

2. Purine nucleoside phosphorylase, EC 2.4.2.1
   Phosphate + N Ribosylnicotinamide C11H15N2O5 <=> H+ + Nicotinamide + Alpha-D-Ribose 1-phosphate  (cytosol)
   Genes: NZ_CP089331_1_1786

3. Nucleotide phosphatase, EC 2.4.2.1
   H+ + Nicotinate + Alpha-D-Ribose 1-phosphate => Phosphate + Nicotinate D-ribonucleoside  (cytosol)
   Genes: NZ_CP089331_1_1786

4. Nicotinate D-ribonucleotide synthase (ATP), EC 2.7.1.173
   ATP + Nicotinate D-ribonucleoside => ADP + H+ + Nicotinate D-ribonucleotide  (cytosol)

Subsystem: NAD Metabolism